AGORA2 Corynebacterium kroppenstedtii DSM 44385: Alanine and aspartate metabolism
Organism: Corynebacterium kroppenstedtii DSM 44385
9 reactions and 9 genes.

1. Alanine Racemase, EC 5.1.1.1
   L-alanine <-> D-alanine  (cytosol)
   Genes: 645127.4.1799.peg
   Rhea 20252; KEGG R00401; MetaNetX MNXR95693

2. D-alanine--D-alanine ligase (EC 6.3.2.4)
   2 D-alanine + ATP -> ADP + D-Alanyl-D-alanine + proton + hydrogenphosphate  (cytosol)
   MetaNetX MNXR614

3. N-Acetyl-L-Aspartate Amidohydrolase, EC 3.5.1.15
   N-acetyl-L-aspartate(2-) + Water -> Acetate + L-aspartate  (cytosol)
   Genes: g.2752.peg.1167
   MetaNetX MNXR101806

4. Argininosuccinate Synthase, EC 6.3.4.5
   L-aspartate + ATP + L-citrulline -> AMP + N(omega)-(L-Arginino)succinate + proton + Diphosphate  (cytosol)
   Genes: 645127.4.868_23.peg
   Rhea 10935; KEGG R01954; MetaNetX MNXR95949

5. Argininosuccinate Lyase, EC 4.3.2.1
   N(omega)-(L-Arginino)succinate <-> L-arginine + Fumarate  (cytosol)
   Genes: 645127.4.378_25.peg or 645127.4.869_26.peg
   Rhea 24023; KEGG R01086; MetaNetX MNXR95948

6. Asparagine Synthase (Glutamine-Hydrolysing), EC 6.3.5.4
   L-aspartate + ATP + L-glutamine + Water -> AMP + L-asparagine + L-glutamate + proton + Diphosphate  (cytosol)
   Genes: 645127.4.732_11.peg
   Rhea 12231; KEGG R00578; MetaNetX MNXR96059

7. L-Asparagine Amidohydrolase / Cyanoamino Acid Metabolism / Nitrogen Metabolism Ec:3.5.1.1 Ec:3.5.1.38
   L-asparagine + Water -> L-aspartate + Ammonium  (cytosol)
   Genes: 645127.4.785_15.peg
   MetaNetX MNXR81754

8. L-aspartase, EC 4.3.1.1
   L-aspartate -> Fumarate + Ammonium  (cytosol)
   Genes: 645127.4.peg.193
   Rhea 16604; KEGG R00490; MetaNetX MNXR96099

9. Aspartate Transaminase, EC 2.6.1.1
   2-Oxoglutarate + L-aspartate <-> L-glutamate + Oxaloacetate  (cytosol)
   Genes: 645127.4.280.peg
   Rhea 21827; KEGG R00355; MetaNetX MNXR96079

Genes: 645127.4.1799.peg, 645127.4.378_25.peg, 645127.4.869_26.peg, 645127.4.868_23.peg, 645127.4.732_11.peg, 645127.4.peg.193, 645127.4.280.peg, g.2752.peg.1167, 645127.4.785_15.peg